Pathway: Degradation of aromatic compounds - Acinetobacter zhairuonensis
KEGG pathway azu01220
Organism: Acinetobacter zhairuonensis (Prokaryotes > Bacteria > other Gammaproteobacteria > Acinetobacter)
Genes are placed on KEGG's reference pathway by orthology. The organism may not use every step.
Only part of this genome's gene assignments is listed here.
Class: Pathway map

[Benzoate degradation, benzoate => catechol / methylbenzoate => methylcatechol (module M00551, complete in this genome)]
(1) Benzoate => (1R,6S)-1,6-Dihydroxycyclohexa-2,4-diene-1-carboxylate. Benzoate + NADH + H+ + Oxygen <=> (1R,6S)-1,6-Dihydroxycyclohexa-2,4-diene-1-carboxylate + NAD+ (R05621, EC 1.14.12.10). Catalysed by benzoate/toluate 1,2-dioxygenase subunit alpha: benA (ACJQW4_14975); benzoate/toluate 1,2-dioxygenase subunit beta: benB (ACJQW4_14980); benzoate/toluate 1,2-dioxygenase reductase component: benC (ACJQW4_14985).
(2) (1R,6S)-1,6-Dihydroxycyclohexa-2,4-diene-1-carboxylate => Catechol. (1R,6S)-1,6-Dihydroxycyclohexa-2,4-diene-1-carboxylate + NAD+ <=> Catechol + NADH + CO2 + H+ (R00813, EC 1.3.1.25). Catalysed by dihydroxycyclohexadiene carboxylate dehydrogenase: benD (ACJQW4_14990).
(3) New starting compound: Toluate => cis-1,2-Dihydroxy-4-methylcyclohexa-3,5-diene-1-carboxylate. Toluate + Oxygen + NADH + H+ <=> cis-1,2-Dihydroxy-4-methylcyclohexa-3,5-diene-1-carboxylate + NAD+ (R05290, EC 1.14.12.-). Catalysed by benzoate/toluate 1,2-dioxygenase subunit alpha: benA; benzoate/toluate 1,2-dioxygenase subunit beta: benB; benzoate/toluate 1,2-dioxygenase reductase component: benC.
(4) cis-1,2-Dihydroxy-4-methylcyclohexa-3,5-diene-1-carboxylate => 4-Methylcatechol. cis-1,2-Dihydroxy-4-methylcyclohexa-3,5-diene-1-carboxylate + NAD+ <=> 4-Methylcatechol + CO2 + NADH + H+ (R05292, EC 1.3.1.67). Catalysed by dihydroxycyclohexadiene carboxylate dehydrogenase: benD.
(5) New starting compound: o-Toluate => 1,2-Dihydroxy-6-methylcyclohexa-3,5-dienecarboxylate. o-Toluate + Oxygen + NADH + H+ <=> 1,2-Dihydroxy-6-methylcyclohexa-3,5-dienecarboxylate + NAD+ (R05428, EC 1.14.12.-). Catalysed by benzoate/toluate 1,2-dioxygenase subunit alpha: benA; benzoate/toluate 1,2-dioxygenase subunit beta: benB; benzoate/toluate 1,2-dioxygenase reductase component: benC.
(6) 1,2-Dihydroxy-6-methylcyclohexa-3,5-dienecarboxylate => 2,3-Dihydroxytoluene. 1,2-Dihydroxy-6-methylcyclohexa-3,5-dienecarboxylate + NAD+ <=> 2,3-Dihydroxytoluene + NADH + CO2 + H+ (R05314, EC 1.3.1.68). Catalysed by dihydroxycyclohexadiene carboxylate dehydrogenase: benD.
(7) New starting compound: m-Methylbenzoate => 1,6-Dihydroxy-5-methylcyclohexa-2,4-dienecarboxylate. m-Methylbenzoate + NADH + Oxygen + H+ <=> 1,6-Dihydroxy-5-methylcyclohexa-2,4-dienecarboxylate + NAD+ (R05665, EC 1.14.12.-). Catalysed by benzoate/toluate 1,2-dioxygenase subunit alpha: benA; benzoate/toluate 1,2-dioxygenase subunit beta: benB; benzoate/toluate 1,2-dioxygenase reductase component: benC.
(8) 1,6-Dihydroxy-5-methylcyclohexa-2,4-dienecarboxylate => 2,3-Dihydroxytoluene. 1,6-Dihydroxy-5-methylcyclohexa-2,4-dienecarboxylate + NAD+ <=> 2,3-Dihydroxytoluene + CO2 + NADH + H+ (R05309, EC 1.3.1.-). Catalysed by dihydroxycyclohexadiene carboxylate dehydrogenase: benD.

[Catechol ortho-cleavage, catechol => 3-oxoadipate (module M00568, partly present)]
(1) Catechol => cis,cis-Muconate. Catechol + Oxygen <=> cis,cis-Muconate (R00817, EC 1.13.11.1). Catalysed by catechol 1,2-dioxygenase: catA (ACJQW4_12105), catA (ACJQW4_14970), catA (ACJQW4_16690).
(2) cis,cis-Muconate => (S)-5-Oxo-2,5-dihydrofuran-2-acetate. Reaction R06989.
(3) (S)-5-Oxo-2,5-dihydrofuran-2-acetate <=> 2-Oxo-2,3-dihydrofuran-5-acetate (R06990, EC 5.3.3.4). Catalysed by muconolactone D-isomerase: catC (ACJQW4_12110).
(4) 2-Oxo-2,3-dihydrofuran-5-acetate => 3-Oxoadipate. 2-Oxo-2,3-dihydrofuran-5-acetate + H2O <=> 3-Oxoadipate (R02991, EC 3.1.1.24). Catalysed by 3-oxoadipate enol-lactonase: pcaD (ACJQW4_12085).

[Further reactions]
  4-Methylcatechol => 3-Methyl-cis,cis-hexadienedioate. 4-Methylcatechol + Oxygen <=> 3-Methyl-cis,cis-hexadienedioate (R05299, EC 1.13.11.1). Catalysed by catechol 1,2-dioxygenase: catA.
  Toluate => cis-1,2-Dihydroxy-4-methylcyclohexa-3,5-diene-1-carboxylate. Toluate + Oxygen + NADPH + H+ <=> cis-1,2-Dihydroxy-4-methylcyclohexa-3,5-diene-1-carboxylate + NADP+ (R05291, EC 1.14.12.-). Catalysed by benzoate/toluate 1,2-dioxygenase subunit alpha: benA; benzoate/toluate 1,2-dioxygenase subunit beta: benB; benzoate/toluate 1,2-dioxygenase reductase component: benC.
  cis-1,2-Dihydroxy-4-methylcyclohexa-3,5-diene-1-carboxylate => 4-Methylcatechol. cis-1,2-Dihydroxy-4-methylcyclohexa-3,5-diene-1-carboxylate + NADP+ <=> 4-Methylcatechol + CO2 + NADPH + H+ (R05293, EC 1.3.1.67). Catalysed by dihydroxycyclohexadiene carboxylate dehydrogenase: benD.
  3,4-Dihydroxybenzoate => 3-Carboxy-cis,cis-muconate. 3,4-Dihydroxybenzoate + Oxygen <=> 3-Carboxy-cis,cis-muconate (R01631, EC 1.13.11.3). Catalysed by protocatechuate 3,4-dioxygenase, alpha subunit: pcaG (ACJQW4_15750); protocatechuate 3,4-dioxygenase, beta subunit: pcaH (ACJQW4_15755).
  3-Carboxy-cis,cis-muconate => 2-Carboxy-2,5-dihydro-5-oxofuran-2-acetate. 2-Carboxy-2,5-dihydro-5-oxofuran-2-acetate <=> 3-Carboxy-cis,cis-muconate (R03307, EC 5.5.1.2). Catalysed by 3-carboxy-cis,cis-muconate cycloisomerase: pcaB (ACJQW4_15775).
  4-Hydroxybenzoate => 3,4-Dihydroxybenzoate. 4-Hydroxybenzoate + Oxygen + NADPH + H+ <=> 3,4-Dihydroxybenzoate + NADP+ + H2O (R01298, EC 1.14.13.2). Catalysed by p-hydroxybenzoate 3-monooxygenase: pobA (ACJQW4_08785).
  Benzoate => (1R,6S)-1,6-Dihydroxycyclohexa-2,4-diene-1-carboxylate. Benzoate + NADPH + H+ + Oxygen <=> (1R,6S)-1,6-Dihydroxycyclohexa-2,4-diene-1-carboxylate + NADP+ (R05622, EC 1.14.12.10). Catalysed by benzoate/toluate 1,2-dioxygenase subunit alpha: benA; benzoate/toluate 1,2-dioxygenase subunit beta: benB; benzoate/toluate 1,2-dioxygenase reductase component: benC.
  2-Fluorobenzoate => 6-Fluorocyclohexadiene-cis,cis-1,2-diol-1-carboxylate. 2-Fluorobenzoate + NADH + H+ + Oxygen <=> 6-Fluorocyclohexadiene-cis,cis-1,2-diol-1-carboxylate + NAD+ (R08101, EC 1.14.12.10). Catalysed by benzoate/toluate 1,2-dioxygenase subunit alpha: benA; benzoate/toluate 1,2-dioxygenase subunit beta: benB; benzoate/toluate 1,2-dioxygenase reductase component: benC.
  3-Fluorobenzoate => 5-Fluorocyclohexadiene-cis,cis-1,2-diol-1-carboxylate. 3-Fluorobenzoate + NADH + H+ + Oxygen <=> 5-Fluorocyclohexadiene-cis,cis-1,2-diol-1-carboxylate + NAD+ (R08109, EC 1.14.12.10). Catalysed by benzoate/toluate 1,2-dioxygenase subunit alpha: benA; benzoate/toluate 1,2-dioxygenase subunit beta: benB; benzoate/toluate 1,2-dioxygenase reductase component: benC.
  5-Fluorocyclohexadiene-cis,cis-1,2-diol-1-carboxylate => 4-Fluorocatechol. 5-Fluorocyclohexadiene-cis,cis-1,2-diol-1-carboxylate + NAD+ <=> 4-Fluorocatechol + NADH + CO2 + H+ (R08112, EC 1.3.1.25). Catalysed by dihydroxycyclohexadiene carboxylate dehydrogenase: benD.
  4-Fluorobenzoate => 4-Fluorocyclohexadiene-cis,cis-1,2-diol-1-carboxylate. 4-Fluorobenzoate + NADH + H+ + Oxygen <=> 4-Fluorocyclohexadiene-cis,cis-1,2-diol-1-carboxylate + NAD+ (R08110, EC 1.14.12.10). Catalysed by benzoate/toluate 1,2-dioxygenase subunit alpha: benA; benzoate/toluate 1,2-dioxygenase subunit beta: benB; benzoate/toluate 1,2-dioxygenase reductase component: benC.
  4-Fluorocyclohexadiene-cis,cis-1,2-diol-1-carboxylate => 4-Fluorocatechol. 4-Fluorocyclohexadiene-cis,cis-1,2-diol-1-carboxylate + NAD+ <=> 4-Fluorocatechol + NADH + CO2 + H+ (R08113, EC 1.3.1.25). Catalysed by dihydroxycyclohexadiene carboxylate dehydrogenase: benD.

[Modules complete in this genome]
  Benzoate degradation, benzoate => catechol / methylbenzoate => methylcatechol (M00551)
